# Citrate cycle (TCA cycle) - Pseudoalteromonas sp. SD03
KEGG pathway pssd00020
Organism: Pseudoalteromonas sp. SD03 (Prokaryotes > Bacteria > other Gammaproteobacteria > Pseudoalteromonas)
Projected from a reference pathway through KEGG orthologs, so not all of it need apply to this organism.
Only part of this genome's gene assignments is listed here.
Class: Metabolism > Carbohydrate metabolism

[Reactions]
- Enzyme N6-(dihydrolipoyl)lysine <=> Enzyme N6-(lipoyl)lysine. Enzyme N6-(dihydrolipoyl)lysine + NAD+ <=> Enzyme N6-(lipoyl)lysine + NADH + H+ (R07618, EC 1.8.1.4). Catalysed by dihydrolipoyl dehydrogenase: lpdA (ABZP26_14170).
- Succinyl-CoA <=> Succinate. ATP + Succinate + CoA <=> ADP + Orthophosphate + Succinyl-CoA (R00405, EC 6.2.1.5). Catalysed by succinyl-CoA synthetase alpha subunit: sucD (ABZP26_08850); succinyl-CoA synthetase beta subunit: sucC (ABZP26_08855).
- Succinate <=> Fumarate. Quinone + Succinate <=> Hydroquinone + Fumarate (R02164, EC 1.3.5.1). Catalysed by succinate dehydrogenase iron-sulfur subunit: ABZP26_08870.
- Fumarate <=> (S)-Malate. (S)-Malate <=> Fumarate + H2O (R01082, EC 4.2.1.2). Catalysed by fumarate hydratase, class I: ABZP26_10000.
- Pyruvate + Thiamin diphosphate => 2-(alpha-Hydroxyethyl)thiamine diphosphate. Pyruvate + Thiamin diphosphate <=> 2-(alpha-Hydroxyethyl)thiamine diphosphate + CO2 (R00014, EC 1.2.4.1). Catalysed by pyruvate dehydrogenase E1 component: aceE (ABZP26_14180).
- 2-(alpha-Hydroxyethyl)thiamine diphosphate + Enzyme N6-(lipoyl)lysine <=> [Dihydrolipoyllysine-residue acetyltransferase] S-acetyldihydrolipoyllysine + Thiamin diphosphate (R03270, EC 1.2.4.1). Catalysed by pyruvate dehydrogenase E1 component: aceE.
